Butanoate metabolism in an organism or community that the file does not name
Subsystem of SRR9206489.asm1 (Gibbons-Lab/2021_microbiome_course_data), a genome-scale metabolic model of an organism or community that the file does not name. It holds 17 reactions and 15 genes.
The model file names no subsystems; reactions are grouped by the subsystem or pathway that their identifiers have in BiGG, VMH, KEGG or MetaCyc, so a group may be only a fragment of its pathway.

- Acetaldehyde + Acetyl-CoA + H+ + Nicotinamide adenine dinucleotide - reduced <=> S-acetoin + Coenzyme A + Nicotinamide adenine dinucleotide in the cytosol. AAAN, encoded by k141_22_30 and k141_93_72.
- Butanol + Nicotinamide adenine dinucleotide phosphate => Butanal + H+ + Nicotinamide adenine dinucleotide phosphate - reduced in the cytosol. Alcohol dehydrogenase (butanol) NADP depnedent (EC 1.1.1.-, 1.1.1.1, 1.1.1.188, 1.1.1.2, 1.1.1.21), encoded by k141_7_89.
- Butanal + H+ + Nicotinamide adenine dinucleotide - reduced <=> 1-Butanol + Nicotinamide adenine dinucleotide in the cytosol. Butanol synthase (EC 1.1.1.-), encoded by k141_54_67 or k141_57_77 or k141_7_89.
- Butanal + H+ + Nicotinamide adenine dinucleotide phosphate - reduced => 1-Butanol + Nicotinamide adenine dinucleotide phosphate in the cytosol. Butanol synthase (NADPH) (EC 1.1.1.-, 1.1.1.1, 1.1.1.188, 1.1.1.2, 1.1.1.21), encoded by k141_7_89.
- (R)-3-Hydroxybutanoate + Nicotinamide adenine dinucleotide <=> Acetoacetate + H+ + Nicotinamide adenine dinucleotide - reduced in the cytosol. 3-HYDROXYBUTYRATE-DEHYDROGENASE-RXN (EC 1.1.1.30), encoded by k141_63_19.
- R R 2 3 Butanediol + Nicotinamide adenine dinucleotide <=> R Acetoin + H+ + Nicotinamide adenine dinucleotide - reduced in the cytosol. R R  butanediol dehydrogenase (EC 1.1.1.4), encoded by k141_113_4 or k141_67_82.
- R Acetoin + Nicotinamide adenine dinucleotide => Diacetyl + H+ + Nicotinamide adenine dinucleotide - reduced in the cytosol. Acetoin dehydrogenase (EC 1.1.1.303), encoded by k141_63_19.
- Diacetyl + Nicotinamide adenine dinucleotide - reduced + H+ => R Acetoin + Nicotinamide adenine dinucleotide in the cytosol. ACTD_1, encoded by k141_7_93.
- R Acetoin + Nicotinamide adenine dinucleotide phosphate => Diacetyl + H+ + Nicotinamide adenine dinucleotide phosphate - reduced in the cytosol. Acetoin dehydrogenase, encoded by k141_63_19.
- Diacetyl + Nicotinamide adenine dinucleotide - reduced + H+ => S-acetoin + Nicotinamide adenine dinucleotide in the cytosol. SAOR, encoded by k141_7_93.
- ATP + Butyrate (n-C4:0) <=> ADP + Butanoyl phosphate in the cytosol. Butyrate kinase (EC 2.7.2.7), encoded by k141_26_39.
- Butanoyl-CoA + Phosphate <=> Butanoyl phosphate + Coenzyme A in the cytosol. Phosphate butyryltransferase (EC 2.3.1.19), encoded by k141_26_38 or k141_67_11.
- CO2 + H2O <=> H+ + Bicarbonate in the cytosol. HCO3 equilibration reaction (EC 4.2.1.1), encoded by k141_29_22 or k141_93_67 (can also be spontaneous).
- Crotonoyl-CoA + H+ + Nicotinamide adenine dinucleotide phosphate - reduced => Butanoyl-CoA + Nicotinamide adenine dinucleotide phosphate in the cytosol. T2ECR, encoded by k141_28_3.
- Butanoyl-CoA + H+ + Nicotinamide adenine dinucleotide phosphate - reduced => Butanal + Coenzyme A + Nicotinamide adenine dinucleotide phosphate in the cytosol. BNOCA, encoded by k141_7_89.
- Butanoyl-CoA + H+ + Nicotinamide adenine dinucleotide - reduced => Butanal + Coenzyme A + Nicotinamide adenine dinucleotide in the cytosol. Butyryl-coA reductase (NADH) (EC 1.2.1.10, 1.2.1.57, 1.2.1.87), encoded by k141_7_89.
- 4 H+ + Vinylacetyl-CoA <=> Crotonyl-CoA in the cytosol. VACOAI_2, no gene assigned.